P3_C2 (Mvgnu/glyclact): Lysine metabolism
Organism: an organism or community that the file does not name
11 reactions and 7 genes.
The model file names no subsystems; reactions are grouped by the subsystem or pathway that their identifiers have in BiGG, VMH, KEGG or MetaCyc, so a group may be only a fragment of its pathway.

reaction | equation | compartment | EC | gene rule | PMID
DLYSAD: D Amino acid dehydrogenase | Flavin adenine dinucleotide oxidized + H2O + D-Lysine => 6-Amino-2-oxohexanoate + Flavin adenine dinucleotide reduced + Ammonium | cytosol | - | JDLLKACB_00788 | -
AOXHEXCYCL: PPD2CSPp spontaneous cyclization reaction | 6-Amino-2-oxohexanoate => Delta1-Piperideine-2-carboxylate + H2O | cytosol | - | none (spontaneous) | -
1PPDCRc: L PipecolateNADP 2 oxidoreductase | Delta1-Piperideine-2-carboxylate + H+ + Nicotinamide adenine dinucleotide phosphate - reduced => L-pipecolic acid; piperidine-2-carboxylic acid + Nicotinamide adenine dinucleotide phosphate | cytosol | 1.5.1.1, 1.5.1.21, 1.5.1.25 | JDLLKACB_02830 | -
LPCOXc: L Pipecolateoxygen 1 6 oxidoreductase | L-pipecolic acid; piperidine-2-carboxylic acid + O2 => Hydrogen peroxide + H+ + 2,3,4,5-Tetrahydropyridine-2-carboxylate | cytosol | 1.5.3.7 | JDLLKACB_03197 | -
AADSACYCL: AAPSAS | H2O + H+ + 2,3,4,5-Tetrahydropyridine-2-carboxylate <=> L 2 Aminoadipate 6 semialdehyde | cytosol | 1.2.1.31, 1.4.1.18 | none (spontaneous) | -
AASAD3: L-aminoadipate-semialdehyde dehydrogenase (NADH) | L 2 Aminoadipate 6 semialdehyde + H2O + Nicotinamide adenine dinucleotide => L 2 Aminoadipate + 2 H+ + Nicotinamide adenine dinucleotide - reduced | cytosol | 1.2.1.31 | - | -
AATA: 2 aminoadipate transaminase | 2 Oxoadipate + L-Glutamate <=> L 2 Aminoadipate + 2-Oxoglutarate | cytosol | 2.6.1.39 | JDLLKACB_00966 | -
APTNAT: 5-aminopentanoate:2-oxoglutarate aminotransferase | 5-Aminopentanoate + 2-Oxoglutarate <=> L-Glutamate + 5-Oxopentanoate | cytosol | 2.6.1.48 | - | -
OXPTNDH: Glutarate-semialdehyde:NAD+ oxidoreductase | H2O + Nicotinamide adenine dinucleotide + 5-Oxopentanoate <=> Glutarate + 2 H+ + Nicotinamide adenine dinucleotide - reduced | cytosol | 1.2.1.20 | JDLLKACB_00467 or JDLLKACB_00468 | -
GLCOAS: Glutaryl-CoA synthetase | ATP + Coenzyme A + Glutarate => ADP + Glutaryl-CoA mitochondria + Phosphate | cytosol | 6.2.1.6 | - | -
GLUTCOADHc: Glutaryl-CoA dehydrogenase (citosol) | Flavin adenine dinucleotide oxidized + Glutaryl-CoA mitochondria + H+ => Crotonoyl-CoA + CO2 + Flavin adenine dinucleotide reduced | cytosol | 1.3.8.6, 1.3.99.7 | JDLLKACB_02469 | -

Genes: JDLLKACB_02830, JDLLKACB_00966, JDLLKACB_00788, JDLLKACB_02469, JDLLKACB_03197, JDLLKACB_00467, JDLLKACB_00468